Biosynthesis of secondary metabolites - Alkaliphilus oremlandii
KEGG pathway aoe01110
Organism: Alkaliphilus oremlandii (Prokaryotes > Bacteria > Clostridia > Alkaliphilus)
Genes are placed on KEGG's reference pathway by orthology. The organism may not use every step.
Class: Pathway map

Threonine biosynthesis, aspartate => homoserine => threonine (module M00018, complete in this genome)
(1) L-Aspartate <=> 4-Phospho-L-aspartate. ATP + L-Aspartate <=> ADP + 4-Phospho-L-aspartate (R00480, EC 2.7.2.4). Catalysed by aspartate kinase: Clos_0545.
(2) 4-Phospho-L-aspartate <=> L-Aspartate 4-semialdehyde. L-Aspartate 4-semialdehyde + Orthophosphate + NADP+ <=> 4-Phospho-L-aspartate + NADPH + H+ (R02291, EC 1.2.1.11). Catalysed by aspartate-semialdehyde dehydrogenase: Clos_1162.
(3) L-Aspartate 4-semialdehyde <=> L-Homoserine. L-Homoserine + NAD+ <=> L-Aspartate 4-semialdehyde + NADH + H+ (R01773, EC 1.1.1.3). Catalysed by homoserine dehydrogenase: Clos_2186. Alternatively: L-Homoserine + NADP+ <=> L-Aspartate 4-semialdehyde + NADPH + H+ (R01775, EC 1.1.1.3). Catalysed by homoserine dehydrogenase: Clos_2186.
(4) L-Homoserine <=> O-Phospho-L-homoserine. ATP + L-Homoserine <=> ADP + O-Phospho-L-homoserine (R01771, EC 2.7.1.39). Catalysed by homoserine kinase: Clos_1955.
(5) O-Phospho-L-homoserine <=> L-Threonine. O-Phospho-L-homoserine + H2O <=> L-Threonine + Orthophosphate (R01466, EC 4.2.3.1). Catalysed by threonine synthase: Clos_1954.

Cysteine biosynthesis, serine => cysteine (module M00021, complete in this genome)
(1) L-Serine <=> O-Acetyl-L-serine. L-Serine + Acetyl-CoA <=> O-Acetyl-L-serine + CoA (R00586, EC 2.3.1.30). Catalysed by serine O-acetyltransferase: Clos_0468.
(2) O-Acetyl-L-serine + Hydrogen sulfide <=> L-Cysteine. O-Acetyl-L-serine + Hydrogen sulfide <=> L-Cysteine + Acetate (R00897, EC 2.5.1.47). Catalysed by cysteine synthase: Clos_0825, Clos_1073.

C5 isoprenoid biosynthesis, non-mevalonate pathway (module M00096, partly present)
(1) D-Glyceraldehyde 3-phosphate + Pyruvate <=> 1-Deoxy-D-xylulose 5-phosphate. Pyruvate + D-Glyceraldehyde 3-phosphate <=> 1-Deoxy-D-xylulose 5-phosphate + CO2 (R05636, EC 2.2.1.7). Catalysed by 1-deoxy-D-xylulose-5-phosphate synthase: Clos_1607.
(2) 1-Deoxy-D-xylulose 5-phosphate <=> 2-C-Methyl-D-erythritol 4-phosphate. 2-C-Methyl-D-erythritol 4-phosphate + NADP+ <=> 1-Deoxy-D-xylulose 5-phosphate + NADPH + H+ (R05688, EC 1.1.1.267). Catalysed by 1-deoxy-D-xylulose-5-phosphate reductoisomerase: Clos_1519.
(3) 2-C-Methyl-D-erythritol 4-phosphate <=> 4-(Cytidine 5'-diphospho)-2-C-methyl-D-erythritol. 2-C-Methyl-D-erythritol 4-phosphate + CTP <=> 4-(Cytidine 5'-diphospho)-2-C-methyl-D-erythritol + Diphosphate (R05633, EC 2.7.7.60). Catalysed by 2-C-methyl-D-erythritol 4-phosphate cytidylyltransferase: Clos_0463.
(4) 4-(Cytidine 5'-diphospho)-2-C-methyl-D-erythritol <=> 2-Phospho-4-(cytidine 5'-diphospho)-2-C-methyl-D-erythritol. 4-(Cytidine 5'-diphospho)-2-C-methyl-D-erythritol + ATP <=> 2-Phospho-4-(cytidine 5'-diphospho)-2-C-methyl-D-erythritol + ADP (R05634, EC 2.7.1.148). Catalysed by 4-diphosphocytidyl-2-C-methyl-D-erythritol kinase: Clos_0285.
(5) 2-Phospho-4-(cytidine 5'-diphospho)-2-C-methyl-D-erythritol <=> 2-C-Methyl-D-erythritol 2,4-cyclodiphosphate. 2-Phospho-4-(cytidine 5'-diphospho)-2-C-methyl-D-erythritol <=> 2-C-Methyl-D-erythritol 2,4-cyclodiphosphate + CMP (R05637, EC 4.6.1.12). Catalysed by 2-C-methyl-D-erythritol 2,4-cyclodiphosphate synthase: Clos_0464.
(6) 2-C-Methyl-D-erythritol 2,4-cyclodiphosphate <=> 1-Hydroxy-2-methyl-2-butenyl 4-diphosphate. 2-C-Methyl-D-erythritol 2,4-cyclodiphosphate + 2 Reduced ferredoxin <=> 1-Hydroxy-2-methyl-2-butenyl 4-diphosphate + H2O + 2 Oxidized ferredoxin (R08689, EC 1.17.7.1). Catalysed by (E)-4-hydroxy-3-methylbut-2-enyl-diphosphate synthase: Clos_1521. Alternatively: 1-Hydroxy-2-methyl-2-butenyl 4-diphosphate + H2O + Oxidized flavodoxin <=> 2-C-Methyl-D-erythritol 2,4-cyclodiphosphate + Reduced flavodoxin (R10859, EC 1.17.7.3). Catalysed by (E)-4-hydroxy-3-methylbut-2-enyl-diphosphate synthase: Clos_1521.
(7) 1-Hydroxy-2-methyl-2-butenyl 4-diphosphate <=> Isopentenyl diphosphate. 1-Hydroxy-2-methyl-2-butenyl 4-diphosphate + 2 Reduced ferredoxin + 2 H+ <=> Isopentenyl diphosphate + 2 Oxidized ferredoxin + H2O (R05884, EC 1.17.7.4). Catalysed by 4-hydroxy-3-methylbut-2-en-1-yl diphosphate reductase: Clos_1562.
(8) Isopentenyl diphosphate <=> Dimethylallyl diphosphate. Reaction R01123. No gene is listed for this step.

Lysine biosynthesis, DAP aminotransferase pathway, aspartate => lysine (module M00527, partly present)
(1) L-Aspartate <=> 4-Phospho-L-aspartate. Reaction R00480 (Clos_0545), as in step 1 of module M00018.
(2) 4-Phospho-L-aspartate <=> L-Aspartate 4-semialdehyde. Reaction R02291 (Clos_1162), as in step 2 of module M00018.
(3) L-Aspartate 4-semialdehyde <=> (2S,4S)-4-Hydroxy-2,3,4,5-tetrahydrodipicolinate. L-Aspartate 4-semialdehyde + Pyruvate <=> (2S,4S)-4-Hydroxy-2,3,4,5-tetrahydrodipicolinate + H2O (R10147, EC 4.3.3.7). Catalysed by 4-hydroxy-tetrahydrodipicolinate synthase: Clos_1163.
(4) (2S,4S)-4-Hydroxy-2,3,4,5-tetrahydrodipicolinate <=> 2,3,4,5-Tetrahydrodipicolinate. 2,3,4,5-Tetrahydrodipicolinate + NAD+ + H2O <=> (2S,4S)-4-Hydroxy-2,3,4,5-tetrahydrodipicolinate + NADH + H+ (R04198, EC 1.17.1.8). Catalysed by 4-hydroxy-tetrahydrodipicolinate reductase: Clos_1164. Alternatively: 2,3,4,5-Tetrahydrodipicolinate + NADP+ + H2O <=> (2S,4S)-4-Hydroxy-2,3,4,5-tetrahydrodipicolinate + NADPH + H+ (R04199, EC 1.17.1.8). Catalysed by 4-hydroxy-tetrahydrodipicolinate reductase: Clos_1164.
(5) 2,3,4,5-Tetrahydrodipicolinate <=> LL-2,6-Diaminoheptanedioate. LL-2,6-Diaminoheptanedioate + 2-Oxoglutarate <=> 2,3,4,5-Tetrahydrodipicolinate + L-Glutamate + H2O (R07613, EC 2.6.1.83). Catalysed by LL-diaminopimelate aminotransferase: Clos_2023.
(6) LL-2,6-Diaminoheptanedioate <=> meso-2,6-Diaminoheptanedioate (R02735, EC 5.1.1.7). Catalysed by diaminopimelate epimerase: Clos_1420.
(7) meso-2,6-Diaminoheptanedioate <=> L-Lysine. Reaction R00451. No gene is listed for this step.

Shikimate pathway, phosphoenolpyruvate + erythrose-4P => chorismate (module M00022, partly present)
(1) Phosphoenolpyruvate + D-Erythrose 4-phosphate <=> 2-Dehydro-3-deoxy-D-arabino-heptonate 7-phosphate. Phosphoenolpyruvate + D-Erythrose 4-phosphate + H2O <=> 2-Dehydro-3-deoxy-D-arabino-heptonate 7-phosphate + Orthophosphate (R01826, EC 2.5.1.54). Catalysed by 3-deoxy-7-phosphoheptulonate synthase: Clos_1413.
(2) 2-Dehydro-3-deoxy-D-arabino-heptonate 7-phosphate <=> 3-Dehydroquinate. 2-Dehydro-3-deoxy-D-arabino-heptonate 7-phosphate <=> 3-Dehydroquinate + Orthophosphate (R03083, EC 4.2.3.4). Catalysed by 3-dehydroquinate synthase: Clos_1358.
(3) 3-Dehydroquinate <=> 3-Dehydroshikimate. 3-Dehydroquinate <=> 3-Dehydroshikimate + H2O (R03084, EC 4.2.1.10). Catalysed by 3-dehydroquinate dehydratase I: Clos_2337.
(4) 3-Dehydroshikimate <=> Shikimate. Reaction R02413. No gene is listed for this step.
(5) Shikimate <=> Shikimate 3-phosphate. ATP + Shikimate <=> ADP + Shikimate 3-phosphate (R02412, EC 2.7.1.71). Catalysed by shikimate kinase: Clos_1625.
(6) Shikimate 3-phosphate <=> 5-O-(1-Carboxyvinyl)-3-phosphoshikimate. Phosphoenolpyruvate + Shikimate 3-phosphate <=> Orthophosphate + 5-O-(1-Carboxyvinyl)-3-phosphoshikimate (R03460, EC 2.5.1.19). Catalysed by 3-phosphoshikimate 1-carboxyvinyltransferase: Clos_1359.
(7) 5-O-(1-Carboxyvinyl)-3-phosphoshikimate <=> Chorismate. 5-O-(1-Carboxyvinyl)-3-phosphoshikimate <=> Chorismate + Orthophosphate (R01714, EC 4.2.3.5). Catalysed by chorismate synthase: Clos_1357.

Siroheme biosynthesis, glutamyl-tRNA => siroheme (module M00846, partly present)
(1) L-Glutamyl-tRNA(Glu) <=> (S)-4-Amino-5-oxopentanoate. L-Glutamyl-tRNA(Glu) + NADPH + H+ <=> (S)-4-Amino-5-oxopentanoate + tRNA(Glu) + NADP+ (R04109, EC 1.2.1.70). Catalysed by glutamyl-tRNA reductase: Clos_1324.
(2) (S)-4-Amino-5-oxopentanoate <=> 5-Aminolevulinate. 5-Aminolevulinate <=> (S)-4-Amino-5-oxopentanoate (R02272, EC 5.4.3.8). Catalysed by glutamate-1-semialdehyde 2,1-aminomutase: Clos_1330.
(3) 5-Aminolevulinate <=> Porphobilinogen. 2 5-Aminolevulinate <=> Porphobilinogen + 2 H2O (R00036, EC 4.2.1.24). Catalysed by porphobilinogen synthase: Clos_1329.
(4) Porphobilinogen <=> Hydroxymethylbilane. 4 Porphobilinogen + H2O <=> Hydroxymethylbilane + 4 Ammonia (R00084, EC 2.5.1.61). Catalysed by hydroxymethylbilane synthase: Clos_1327.
(5) Hydroxymethylbilane <=> Uroporphyrinogen III. Hydroxymethylbilane <=> Uroporphyrinogen III + H2O (R03165, EC 4.2.1.75). Catalysed by uroporphyrinogen III methyltransferase / synthase: Clos_1328.
(6) Uroporphyrinogen III <=> Precorrin 2. 2 S-Adenosyl-L-methionine + Uroporphyrinogen III <=> 2 S-Adenosyl-L-homocysteine + Precorrin 2 (R03194, EC 2.1.1.107). Catalysed by uroporphyrinogen III methyltransferase / synthase: Clos_1328.
(7) Precorrin 2 <=> Sirohydrochlorin. Reaction R03947. No gene is listed for this step.
(8) Sirohydrochlorin <=> Siroheme. Reaction R02864. No gene is listed for this step.

C10-C20 isoprenoid biosynthesis, bacteria (module M00364, partly present)
(1) Dimethylallyl diphosphate + Isopentenyl diphosphate <=> Geranyl diphosphate. Dimethylallyl diphosphate + Isopentenyl diphosphate <=> Diphosphate + Geranyl diphosphate (R01658, EC 2.5.1.1). Catalysed by geranylgeranyl diphosphate synthase, type II: Clos_1609.
(2) Geranyl diphosphate + Isopentenyl diphosphate <=> trans,trans-Farnesyl diphosphate. Geranyl diphosphate + Isopentenyl diphosphate <=> Diphosphate + trans,trans-Farnesyl diphosphate (R02003, EC 2.5.1.10). Catalysed by geranylgeranyl diphosphate synthase, type II: Clos_1609.
(3) trans,trans-Farnesyl diphosphate + Isopentenyl diphosphate <=> Geranylgeranyl diphosphate. trans,trans-Farnesyl diphosphate + Isopentenyl diphosphate <=> Diphosphate + Geranylgeranyl diphosphate (R02061, EC 2.5.1.29). Catalysed by geranylgeranyl diphosphate synthase, type II: Clos_1609.

Further reactions
- 2,3-Dimethyl-5-phytylquinol <=> gamma-Tocopherol (R07502, EC 5.5.1.24). Catalysed by tocopherol cyclase: Clos_0174.
- 2-Methyl-6-phytylquinol <=> delta-Tocopherol (R07503, EC 5.5.1.24). Catalysed by tocopherol cyclase: Clos_0174.
- 6-Geranylgeranyl-2,3-dimethylbenzene-1,4-diol <=> gamma-Tocotrienol. gamma-Tocotrienol <=> 6-Geranylgeranyl-2,3-dimethylbenzene-1,4-diol (R10624, EC 5.5.1.24). Catalysed by tocopherol cyclase: Clos_0174.
- 6-Geranylgeranyl-2-methylbenzene-1,4-diol <=> delta-Tocotrienol. delta-Tocotrienol <=> 6-Geranylgeranyl-2-methylbenzene-1,4-diol (R10623, EC 5.5.1.24). Catalysed by tocopherol cyclase: Clos_0174.
- Acetyl-CoA <=> Acetoacetyl-CoA. 2 Acetyl-CoA <=> CoA + Acetoacetyl-CoA (R00238, EC 2.3.1.9). Catalysed by acetyl-CoA C-acetyltransferase: Clos_0084, Clos_0258, Clos_2444.
- trans-Anhydromevalonate 5-phosphate <=> Isopentenyl phosphate. trans-Anhydromevalonate 5-phosphate <=> Isopentenyl phosphate + CO2 (R12895, EC 4.1.1.126). Catalysed by flavin prenyltransferase: Clos_0364.
- Pyruvate <=> (S)-2-Acetolactate. (S)-2-Acetolactate + CO2 <=> 2 Pyruvate (R00226, EC 2.2.1.6). Catalysed by acetolactate synthase I/II/III large subunit: Clos_0886.
- 3-Methyl-2-oxobutanoic acid <=> L-Valine. L-Valine + 2-Oxoglutarate <=> 3-Methyl-2-oxobutanoic acid + L-Glutamate (R01214, EC 2.6.1.42). Catalysed by branched-chain amino acid aminotransferase: Clos_0407, Clos_2492.
- 2-Oxobutanoate <=> (S)-2-Aceto-2-hydroxybutanoate. Pyruvate + 2-Oxobutanoate <=> (S)-2-Aceto-2-hydroxybutanoate + CO2 (R08648, EC 2.2.1.6). Catalysed by acetolactate synthase I/II/III large subunit: Clos_0886.
- (S)-3-Methyl-2-oxopentanoic acid <=> L-Isoleucine. L-Isoleucine + 2-Oxoglutarate <=> (S)-3-Methyl-2-oxopentanoic acid + L-Glutamate (R02199, EC 2.6.1.42). Catalysed by branched-chain amino acid aminotransferase: Clos_0407, Clos_2492.
- 3-(Imidazol-4-yl)-2-oxopropyl phosphate <=> L-Histidinol phosphate. L-Histidinol phosphate + 2-Oxoglutarate <=> 3-(Imidazol-4-yl)-2-oxopropyl phosphate + L-Glutamate (R03243, EC 2.6.1.9). Catalysed by histidinol-phosphate aminotransferase: Clos_0073.
- L-Histidinol phosphate <=> L-Histidinol. L-Histidinol phosphate + H2O <=> L-Histidinol + Orthophosphate (R03013, EC 3.1.3.15). Catalysed by histidinol-phosphatase (PHP family): Clos_0339.
- 2-Phosphoglycolate <=> Glycolate. 2-Phosphoglycolate + H2O <=> Glycolate + Orthophosphate (R01334, EC 3.1.3.18). Catalysed by phosphoglycolate phosphatase: Clos_2432.
- Glyoxylate + L-Glutamate <=> 2-Oxoglutarate + Glycine. Glycine + 2-Oxoglutarate <=> Glyoxylate + L-Glutamate (R00372, EC 2.6.1.-). Catalysed by 2-aminoadipate transaminase: Clos_0025.
- Glycine <=> L-Serine. 5,10-Methylenetetrahydrofolate + Glycine + H2O <=> Tetrahydrofolate + L-Serine (R00945, EC 2.1.2.1). Catalysed by glycine hydroxymethyltransferase: Clos_1700.
- Glycine <=> Ammonia. Glycine + Tetrahydrofolate + NAD+ <=> 5,10-Methylenetetrahydrofolate + Ammonia + CO2 + NADH + H+ (R01221, EC 1.4.1.27). Catalysed by glycine cleavage system P protein (glycine dehydrogenase) subunit 1: Clos_0067; glycine cleavage system P protein (glycine dehydrogenase) subunit 2: Clos_0068; dihydrolipoyl dehydrogenase: Clos_1037, Clos_2147, Clos_2376; glycine cleavage system T protein (aminomethyltransferase): Clos_0065; glycine cleavage system H protein: Clos_0066.
- Riboflavin <=> FMN. ATP + Riboflavin <=> ADP + FMN (R00549, EC 2.7.1.26). Catalysed by riboflavin kinase / FMN adenylyltransferase: Clos_1532.
- FMN <=> FAD. ATP + FMN <=> Diphosphate + FAD (R00161, EC 2.7.7.2). Catalysed by riboflavin kinase / FMN adenylyltransferase: Clos_1532.
- 4-Hydroxy-3-polyprenylbenzoate <=> 2-Polyprenylphenol. 2-Polyprenylphenol + CO2 <=> 4-Hydroxy-3-polyprenylbenzoate (R04985, EC 4.1.1.98). Catalysed by flavin prenyltransferase: Clos_0364.
- Anthraniloyl-CoA <=> 2-Methylquinolin-4-ol. Anthraniloyl-CoA + 2 Malonyl-CoA <=> 2-Methylquinolin-4-ol + 3 CO2 + 3 CoA (R12049, EC 2.3.1.-). Catalysed by acyl carrier protein: Clos_1456, Clos_2110.
- L-Methionine <=> S-Adenosyl-L-methionine. Orthophosphate + Diphosphate + S-Adenosyl-L-methionine <=> ATP + L-Methionine + H2O (R00177, EC 2.5.1.6). Catalysed by S-adenosylmethionine synthetase: Clos_2531.
- Ammonia <=> L-Glutamine. ATP + L-Glutamate + Ammonia <=> ADP + Orthophosphate + L-Glutamine (R00253, EC 6.3.1.2). Catalysed by glutamine synthetase: Clos_2098.
- Chorismate <=> Prephenate (R01715, EC 5.4.99.5). Catalysed by chorismate mutase: Clos_1565; chorismate mutase: Clos_1956.
- Phenylpyruvate <=> L-Phenylalanine. L-Phenylalanine + 2-Oxoglutarate <=> Phenylpyruvate + L-Glutamate (R00694, EC 2.6.1.1, 2.6.1.9). Catalysed by aspartate aminotransferase: Clos_0851, Clos_1546; histidinol-phosphate aminotransferase: Clos_0073.
- L-Ornithine <=> D-Ornithine (R00672, EC 5.1.1.12). Catalysed by ornithine racemase: Clos_1693.
- L-Glutamate + L-Cysteine => gamma-L-Glutamyl-L-cysteine. ATP + L-Glutamate + L-Cysteine <=> ADP + Orthophosphate + gamma-L-Glutamyl-L-cysteine (R00894, EC 6.3.2.2). Catalysed by glutamate---cysteine ligase: Clos_0252.
- trans,trans-Farnesyl diphosphate <=> di-trans,poly-cis-Undecaprenyl diphosphate. trans,trans-Farnesyl diphosphate + 8 Isopentenyl diphosphate <=> di-trans,poly-cis-Undecaprenyl diphosphate + 8 Diphosphate (R06447, EC 2.5.1.31). Catalysed by undecaprenyl diphosphate synthase: Clos_1517, Clos_2680.
- Acyl-carrier protein + Malonyl-CoA <=> Malonyl-[acyl-carrier protein]. Malonyl-CoA + Acyl-carrier protein <=> CoA + Malonyl-[acyl-carrier protein] (R01626, EC 2.3.1.39). Catalysed by [acyl-carrier-protein] S-malonyltransferase: Clos_1454.
- Acetyl-CoA <=> Malonyl-CoA. ATP + Acetyl-CoA + HCO3- <=> ADP + Orthophosphate + Malonyl-CoA (R00742, EC 6.4.1.2). Catalysed by acetyl-CoA carboxylase, biotin carboxylase subunit: Clos_0395; acetyl-CoA carboxylase carboxyl transferase subunit alpha: Clos_0397; acetyl-CoA carboxylase carboxyl transferase subunit beta: Clos_0396; acetyl-CoA carboxylase biotin carboxyl carrier protein: Clos_0394.
- Acetaldehyde <=> Acetate. Acetaldehyde + NAD+ + H2O <=> Acetate + NADH + H+ (R00710, EC 1.2.1.3). Catalysed by aldehyde dehydrogenase (NAD+): Clos_0626.
- Malonyl-CoA <=> Dodecanoyl-[acyl-carrier protein]. Malonyl-CoA + Acetyl-CoA <=> Dodecanoyl-[acyl-carrier protein] (R11671). Catalysed by 3-oxoacyl-[acyl-carrier protein] reductase: Clos_0089, Clos_0257, Clos_1455, Clos_2696; [acyl-carrier-protein] S-malonyltransferase: Clos_1454.
- L-Aspartate <=> Oxaloacetate. L-Aspartate + 2-Oxoglutarate <=> Oxaloacetate + L-Glutamate (R00355, EC 2.6.1.1). Catalysed by aspartate aminotransferase: Clos_0851, Clos_1546.
- Oxaloacetate <=> Phosphoenolpyruvate. ATP + Oxaloacetate <=> ADP + Phosphoenolpyruvate + CO2 (R00341, EC 4.1.1.49). Catalysed by phosphoenolpyruvate carboxykinase (ATP): Clos_0884.
- Pyruvate <=> Phosphoenolpyruvate. ATP + Pyruvate <=> ADP + Phosphoenolpyruvate (R00200, EC 2.7.1.40). Catalysed by pyruvate kinase: Clos_0586.
- Pyruvate <=> Acetyl-CoA. Pyruvate + CoA + NAD+ <=> Acetyl-CoA + CO2 + NADH + H+ (R00209, EC 1.2.1.104). Catalysed by dihydrolipoyl dehydrogenase: Clos_1037, Clos_2147, Clos_2376.
- Pyruvate <=> Acetyl-CoA. 2 Reduced ferredoxin + Acetyl-CoA + CO2 + 2 H+ <=> 2 Oxidized ferredoxin + Pyruvate + CoA (R01196, EC 1.2.7.1, 1.2.7.11). Catalysed by 2-oxoglutarate/2-oxoacid ferredoxin oxidoreductase subunit alpha: Clos_1571, Clos_2124, Clos_2410; 2-oxoglutarate/2-oxoacid ferredoxin oxidoreductase subunit beta: Clos_1570, Clos_2125, Clos_2409; pyruvate-ferredoxin/flavodoxin oxidoreductase: Clos_0237, Clos_1953.
- 4-Coumarate <=> 4-Hydroxystyrene. 4-Coumarate <=> 4-Hydroxystyrene + CO2 (R02952, EC 4.1.1.102). Catalysed by flavin prenyltransferase: Clos_0364.
- (S)-4-Hydroxymandelate <=> 4-Hydroxyphenylglyoxylate. (S)-4-Hydroxymandelate + Oxygen <=> 4-Hydroxyphenylglyoxylate + Hydrogen peroxide (R06633, EC 1.1.3.46). Catalysed by 4-hydroxymandelate oxidase: Clos_1159.
- L-Tyrosine <=> 3-(4-Hydroxyphenyl)pyruvate. L-Tyrosine + 2-Oxoglutarate <=> 3-(4-Hydroxyphenyl)pyruvate + L-Glutamate (R00734, EC 2.6.1.1, 2.6.1.9). Catalysed by aspartate aminotransferase: Clos_0851, Clos_1546; histidinol-phosphate aminotransferase: Clos_0073.
- Dimethylallyl diphosphate <=> tRNA containing 6-isopentenyladenosine. Dimethylallyl diphosphate + tRNA adenine <=> Diphosphate + tRNA containing 6-isopentenyladenosine (R01122, EC 2.5.1.75). Catalysed by tRNA dimethylallyltransferase: Clos_1552.
- Dimethylallyl diphosphate <=> 1-Hydroxy-2-methyl-2-butenyl 4-diphosphate. Dimethylallyl diphosphate + 2 Oxidized ferredoxin + H2O <=> 1-Hydroxy-2-methyl-2-butenyl 4-diphosphate + 2 Reduced ferredoxin + 2 H+ (R08210, EC 1.17.7.4). Catalysed by 4-hydroxy-3-methylbut-2-en-1-yl diphosphate reductase: Clos_1562.
- 2-Oxoglutarate <=> Succinyl-CoA. 2 Reduced ferredoxin + Succinyl-CoA + CO2 + 2 H+ <=> 2 Oxidized ferredoxin + 2-Oxoglutarate + CoA (R01197, EC 1.2.7.11, 1.2.7.3). Catalysed by 2-oxoglutarate/2-oxoacid ferredoxin oxidoreductase subunit alpha: Clos_1571, Clos_2124, Clos_2410; 2-oxoglutarate/2-oxoacid ferredoxin oxidoreductase subunit beta: Clos_1570, Clos_2125, Clos_2409; 2-oxoglutarate ferredoxin oxidoreductase subunit delta: Clos_1572, Clos_2411; 2-oxoglutarate ferredoxin oxidoreductase subunit gamma: Clos_1569, Clos_2408.
- 2-Oxoglutarate <=> Succinyl-CoA. 2-Oxoglutarate + CoA + NAD+ <=> Succinyl-CoA + CO2 + NADH + H+ (R08549, EC 1.2.1.105). Catalysed by dihydrolipoyl dehydrogenase: Clos_1037, Clos_2147, Clos_2376.
- L-Glutamate <=> 2-Oxoglutarate. 2 L-Glutamate + NADP+ <=> L-Glutamine + 2-Oxoglutarate + NADPH + H+ (R00114, EC 1.4.1.13). Catalysed by glutamate synthase (NADPH) small chain: Clos_0064.
- L-Glutamate <=> L-Glutamyl 5-phosphate. ATP + L-Glutamate <=> ADP + L-Glutamyl 5-phosphate (R00239, EC 2.7.2.11). Catalysed by glutamate 5-kinase: Clos_0128.
- Protoporphyrin <=> Magnesium protoporphyrin. ATP + Protoporphyrin + Magnesium cation + H2O <=> ADP + Orthophosphate + Magnesium protoporphyrin + 2 H+ (R03877, EC 6.6.1.1). Catalysed by magnesium chelatase subunit D: Clos_2326; magnesium chelatase subunit I: Clos_2327.
- 3-Phospho-D-glycerate <=> 3-Phospho-D-glyceroyl phosphate. ATP + 3-Phospho-D-glycerate <=> ADP + 3-Phospho-D-glyceroyl phosphate (R01512, EC 2.7.2.3). Catalysed by phosphoglycerate kinase: Clos_0970.
- L-Serine <=> Pyruvate. L-Serine <=> Pyruvate + Ammonia (R00220, EC 4.3.1.17, 4.3.1.19). Catalysed by L-serine dehydratase: Clos_1741, Clos_1742; threonine dehydratase: Clos_0846.
- L-Serine <=> O-Phospho-L-serine. O-Phospho-L-serine + H2O <=> L-Serine + Orthophosphate (R00582, EC 3.1.3.3). Catalysed by phosphoserine phosphatase: Clos_0343; phosphoserine phosphatase: Clos_1567.
- L-Cystathionine <=> L-Homocysteine. L-Cystathionine + H2O <=> L-Homocysteine + Ammonia + Pyruvate (R01286, EC 4.4.1.13). Catalysed by cysteine-S-conjugate beta-lyase: Clos_1074.
- L-Homocysteine <=> L-Methionine. 5-Methyltetrahydrofolate + L-Homocysteine <=> Tetrahydrofolate + L-Methionine (R00946, EC 2.1.1.13). Catalysed by 5-methyltetrahydrofolate--homocysteine methyltransferase: Clos_0080.
- 2-Oxo-5-methylthiopentanoic acid <=> Homomethionine. 2-Oxo-5-methylthiopentanoic acid + L-Amino acid <=> Homomethionine + 2-Oxo acid (R08622, EC 2.6.1.-). Catalysed by branched-chain amino acid aminotransferase: Clos_0407, Clos_2492.
- 2-Phospho-D-glycerate <=> Phosphoenolpyruvate. 2-Phospho-D-glycerate <=> Phosphoenolpyruvate + H2O (R00658, EC 4.2.1.11). Catalysed by enolase 1/2/3: Clos_0973.
- 2-Phospho-D-glycerate <=> 3-Phospho-D-glycerate (R01518, EC 5.4.2.12). Catalysed by 2,3-bisphosphoglycerate-independent phosphoglycerate mutase: Clos_0972.
- Ammonia <=> Carbamoyl phosphate. ATP + Ammonia + HCO3- <=> ADP + Carbamoyl phosphate + H2O (R00150, EC 2.7.2.2). Catalysed by carbamate kinase: Clos_2181.
- Ammonia <=> L-Glutamine. L-Glutamine + H2O <=> L-Glutamate + Ammonia (R00256, EC 3.5.1.2). Catalysed by glutaminase: Clos_2008.
- L-Proline <=> (S)-1-Pyrroline-5-carboxylate. L-Proline + NAD+ <=> (S)-1-Pyrroline-5-carboxylate + NADH + H+ (R01248, EC 1.5.1.2). Catalysed by pyrroline-5-carboxylate reductase: Clos_0129.
- L-Proline <=> (S)-1-Pyrroline-5-carboxylate. L-Proline + NADP+ <=> (S)-1-Pyrroline-5-carboxylate + NADPH + H+ (R01251, EC 1.5.1.2). Catalysed by pyrroline-5-carboxylate reductase: Clos_0129.
- ATP + Glycerol <=> ADP + sn-Glycerol 3-phosphate (R00847, EC 2.7.1.30). Catalysed by glycerol kinase: Clos_1002.
- Links D-Glyceraldehyde and D-Glycerate. D-Glyceraldehyde + NAD+ + H2O <=> D-Glycerate + NADH + H+ (R01752, EC 1.2.1.3). Catalysed by aldehyde dehydrogenase (NAD+): Clos_0626.
- CDP-diacylglycerol <=> Phosphatidylserine. CDP-diacylglycerol + L-Serine <=> CMP + Phosphatidylserine (R01800, EC 2.7.8.8). Catalysed by CDP-diacylglycerol---serine O-phosphatidyltransferase: Clos_0720.
- Phosphatidylserine <=> Phosphatidylethanolamine. Phosphatidylserine <=> Phosphatidylethanolamine + CO2 (R02055, EC 4.1.1.65). Catalysed by phosphatidylserine decarboxylase: Clos_2332.
- Phosphatidate <=> CDP-diacylglycerol. CTP + Phosphatidate <=> Diphosphate + CDP-diacylglycerol (R01799, EC 2.7.7.41). Catalysed by phosphatidate cytidylyltransferase: Clos_1518.
- Phosphatidate <=> 1-Acyl-sn-glycerol 3-phosphate. Phosphatidate + CoA <=> 1-Acyl-sn-glycerol 3-phosphate + Acyl-CoA (R02241, EC 2.3.1.51). Catalysed by 1-acyl-sn-glycerol-3-phosphate acyltransferase: Clos_1563.
- 1,2-Diacyl-sn-glycerol <=> Phosphatidate. ATP + 1,2-Diacyl-sn-glycerol <=> ADP + Phosphatidate (R02240, EC 2.7.1.107). Catalysed by diacylglycerol kinase (ATP): Clos_1249; diacylglycerol kinase (ATP): Clos_1184.
- L-Glutamate 5-semialdehyde <=> L-Glutamyl 5-phosphate. L-Glutamate 5-semialdehyde + Orthophosphate + NADP+ <=> L-Glutamyl 5-phosphate + NADPH + H+ (R03313, EC 1.2.1.41). Catalysed by glutamate-5-semialdehyde dehydrogenase: Clos_0127.
- S-Adenosylmethioninamine + Putrescine <=> Spermidine. S-Adenosylmethioninamine + Putrescine <=> 5'-Methylthioadenosine + Spermidine (R01920, EC 2.5.1.16). Catalysed by spermidine synthase: Clos_0384.
- sn-Glycerol 3-phosphate <=> Glycerone phosphate. sn-Glycerol 3-phosphate + NAD+ <=> Glycerone phosphate + NADH + H+ (R00842, EC 1.1.1.94). Catalysed by glycerol-3-phosphate dehydrogenase (NAD(P)+): Clos_1401.
- sn-Glycerol 3-phosphate <=> Glycerone phosphate. sn-Glycerol 3-phosphate + NADP+ <=> Glycerone phosphate + NADPH + H+ (R00844, EC 1.1.1.94). Catalysed by glycerol-3-phosphate dehydrogenase (NAD(P)+): Clos_1401.
- sn-Glycerol 3-phosphate <=> Glycerone phosphate. sn-Glycerol 3-phosphate + FAD <=> Glycerone phosphate + FADH2 (R00848, EC 1.1.5.3). Catalysed by glycerol-3-phosphate dehydrogenase: Clos_0199, Clos_1137.
- sn-Glycerol 3-phosphate <=> 1-Acyl-sn-glycerol 3-phosphate. Acyl phosphate + sn-Glycerol 3-phosphate <=> 1-Acyl-sn-glycerol 3-phosphate + Orthophosphate (R12241, EC 2.3.1.275). Catalysed by acyl phosphate:glycerol-3-phosphate acyltransferase: Clos_1400.
- D-Ribulose 5-phosphate <=> D-Xylulose 5-phosphate (R01529, EC 5.1.3.1). Catalysed by ribulose-phosphate 3-epimerase: Clos_1436.
- D-Fructose 6-phosphate <=> D-Fructose 1,6-bisphosphate. ATP + D-Fructose 6-phosphate <=> ADP + D-Fructose 1,6-bisphosphate (R00756, EC 2.7.1.11). Catalysed by 6-phosphofructokinase 1: Clos_0585.
- D-Fructose 1,6-bisphosphate <=> Glycerone phosphate + D-Glyceraldehyde 3-phosphate (R01068, EC 4.1.2.13). Catalysed by fructose-bisphosphate aldolase, class II: Clos_0719.
- D-Glyceraldehyde 3-phosphate <=> Glycerone phosphate (R01015, EC 5.3.1.1). Catalysed by triosephosphate isomerase (TIM): Clos_0971.
- D-Glyceraldehyde 3-phosphate <=> 3-Phospho-D-glyceroyl phosphate. D-Glyceraldehyde 3-phosphate + Orthophosphate + NAD+ <=> 3-Phospho-D-glyceroyl phosphate + NADH + H+ (R01061, EC 1.2.1.12). Catalysed by glyceraldehyde 3-phosphate dehydrogenase (phosphorylating): Clos_0604, Clos_0716, Clos_0969.
- D-Glyceraldehyde 3-phosphate + D-Fructose 6-phosphate <=> D-Erythrose 4-phosphate + D-Xylulose 5-phosphate. D-Fructose 6-phosphate + D-Glyceraldehyde 3-phosphate <=> D-Erythrose 4-phosphate + D-Xylulose 5-phosphate (R01067, EC 2.2.1.1). Catalysed by transketolase: Clos_2266, Clos_2267.
- D-Glyceraldehyde 3-phosphate + Sedoheptulose 7-phosphate <=> D-Xylulose 5-phosphate + D-Ribose 5-phosphate. Sedoheptulose 7-phosphate + D-Glyceraldehyde 3-phosphate <=> D-Ribose 5-phosphate + D-Xylulose 5-phosphate (R01641, EC 2.2.1.1). Catalysed by transketolase: Clos_2266, Clos_2267.
- D-Ribose 5-phosphate <=> 5-Phospho-alpha-D-ribose 1-diphosphate. ATP + D-Ribose 5-phosphate <=> AMP + 5-Phospho-alpha-D-ribose 1-diphosphate (R01049, EC 2.7.6.1). Catalysed by ribose-phosphate pyrophosphokinase: Clos_2645.
- D-Ribose 5-phosphate <=> D-Ribulose 5-phosphate (R01056, EC 5.3.1.6). Catalysed by ribose 5-phosphate isomerase B: Clos_2573.
- D-Glyceraldehyde 3-phosphate + Sedoheptulose 7-phosphate <=> D-Erythrose 4-phosphate + D-Fructose 6-phosphate. Sedoheptulose 7-phosphate + D-Glyceraldehyde 3-phosphate <=> D-Erythrose 4-phosphate + D-Fructose 6-phosphate (R08575, EC 2.2.1.2). Catalysed by transaldolase: Clos_2596.
- D-Fructose 6-phosphate <=> D-Fructose 1,6-bisphosphate. D-Fructose 1,6-bisphosphate + H2O <=> D-Fructose 6-phosphate + Orthophosphate (R00762, EC 3.1.3.11). Catalysed by fructose-1,6-bisphosphatase II: Clos_2595.
- L-2-Aminoadipate <=> 2-Oxoadipate. L-2-Aminoadipate + 2-Oxoglutarate <=> 2-Oxoadipate + L-Glutamate (R01939, EC 2.6.1.39). Catalysed by 2-aminoadipate transaminase: Clos_0025.
- 2-Oxoadipate <=> Glutaryl-CoA. 2-Oxoadipate + CoA + NAD+ <=> Glutaryl-CoA + CO2 + NADH + H+ (R01933, EC 1.2.1.-). Catalysed by dihydrolipoyl dehydrogenase: Clos_1037, Clos_2147, Clos_2376.
- S-Adenosyl-L-methionine <=> S-Adenosylmethioninamine. S-Adenosyl-L-methionine + H+ <=> S-Adenosylmethioninamine + CO2 (R00178, EC 4.1.1.50). Catalysed by S-adenosylmethionine decarboxylase: Clos_0382.
- L-Arginine <=> Urea + L-Ornithine. L-Arginine + H2O <=> L-Ornithine + Urea (R00551, EC 3.5.3.1). Catalysed by arginase: Clos_0227.
- L-Arginine <=> Agmatine. L-Arginine <=> Agmatine + CO2 (R00566, EC 4.1.1.19). Catalysed by arginine decarboxylase: Clos_0059, Clos_0383, Clos_0841.
- Agmatine <=> Putrescine. Agmatine + H2O <=> Putrescine + Urea (R01157, EC 3.5.3.11). Catalysed by agmatinase: Clos_1585.
- Succinate <=> Succinyl-CoA. ATP + Succinate + CoA <=> ADP + Orthophosphate + Succinyl-CoA (R00405, EC 6.2.1.5). Catalysed by succinyl-CoA synthetase alpha subunit: Clos_0624; succinyl-CoA synthetase beta subunit: Clos_0623.
- Succinate <=> Succinyl-CoA. Succinyl-CoA + Acetate <=> Acetyl-CoA + Succinate (R10343, EC 2.8.3.18). Catalysed by succinyl-CoA:acetate CoA-transferase: Clos_0435.
- L-Threonine <=> Glycine. L-Threonine <=> Glycine + Acetaldehyde (R00751, EC 4.1.2.48). Catalysed by threonine aldolase: Clos_2339.
- L-Threonine <=> 2-Oxobutanoate. L-Threonine <=> 2-Oxobutanoate + Ammonia (R00996, EC 4.3.1.19). Catalysed by threonine dehydratase: Clos_0846.
- Penicillin <=> Penicilloic acid. Penicillin + H2O <=> Penicilloic acid (R06363, EC 3.5.2.6). Catalysed by beta-lactamase class A: Clos_0923.
- Aminofructose 6-phosphate <=> Iminoerythrose 4-phosphate. Aminofructose 6-phosphate + D-Ribose 5-phosphate <=> Iminoerythrose 4-phosphate + Sedoheptulose 7-phosphate (R06590, EC 2.2.1.1). Catalysed by transketolase: Clos_2266, Clos_2267.
- AMP <=> ADP. ATP + AMP <=> 2 ADP (R00127, EC 2.7.4.3). Catalysed by adenylate kinase: Clos_0513.
- IMP <=> 1-(5'-Phosphoribosyl)-5-formamido-4-imidazolecarboxamide. IMP + H2O <=> 1-(5'-Phosphoribosyl)-5-formamido-4-imidazolecarboxamide (R01127, EC 3.5.4.10). Catalysed by phosphoribosylaminoimidazolecarboxamide formyltransferase / IMP cyclohydrolase: Clos_0541.
- IMP <=> Xanthosine 5'-phosphate. IMP + NAD+ + H2O <=> Xanthosine 5'-phosphate + NADH + H+ (R01130, EC 1.1.1.205). Catalysed by IMP dehydrogenase: Clos_0533.
- Xanthosine 5'-phosphate <=> Xanthine. Xanthosine 5'-phosphate + Diphosphate <=> Xanthine + 5-Phospho-alpha-D-ribose 1-diphosphate (R02142, EC 2.4.2.8). Catalysed by hypoxanthine phosphoribosyltransferase: Clos_1353, Clos_2015.
- Xanthosine 5'-phosphate <=> Xanthosine. Xanthosine 5'-phosphate + H2O <=> Xanthosine + Orthophosphate (R02719, EC 3.1.3.5). Catalysed by 5'-nucleotidase / UDP-sugar diphosphatase: Clos_0920.
- Xanthosine <=> Xanthine. Xanthosine + Orthophosphate <=> Xanthine + alpha-D-Ribose 1-phosphate (R02297, EC 2.4.2.1). Catalysed by purine-nucleoside phosphorylase: Clos_1590, Clos_1591.
- L-Asparagine <=> L-Aspartate. ATP + L-Aspartate + Ammonia <=> AMP + Diphosphate + L-Asparagine (R00483, EC 6.3.1.1). Catalysed by aspartate--ammonia ligase: Clos_0232.
- L-Asparagine <=> L-Aspartate. L-Asparagine + H2O <=> L-Aspartate + Ammonia (R00485, EC 3.5.1.1). Catalysed by L-asparaginase: Clos_1816.
- 5-Phosphoribosylamine <=> 5-Phospho-alpha-D-ribose 1-diphosphate. 5-Phosphoribosylamine + Diphosphate + L-Glutamate <=> L-Glutamine + 5-Phospho-alpha-D-ribose 1-diphosphate + H2O (R01072, EC 2.4.2.14). Catalysed by amidophosphoribosyltransferase: Clos_0538.
- L-Leucine <=> 4-Methyl-2-oxopentanoate. L-Leucine + 2-Oxoglutarate <=> 4-Methyl-2-oxopentanoate + L-Glutamate (R01090, EC 2.6.1.42). Catalysed by branched-chain amino acid aminotransferase: Clos_0407, Clos_2492.
- Butanoyl-CoA <=> Crotonoyl-CoA. Butanoyl-CoA + FAD <=> FADH2 + Crotonoyl-CoA (R01175, EC 1.3.8.1). Catalysed by butyryl-CoA dehydrogenase: Clos_0091, Clos_0636.
- Apo-[acyl-carrier protein] <=> Acyl-carrier protein. CoA + Apo-[acyl-carrier protein] <=> Adenosine 3',5'-bisphosphate + Acyl-carrier protein (R01625, EC 2.7.8.7). Catalysed by holo-[acyl-carrier protein] synthase: Clos_2276.
- (S)-3-Hydroxybutanoyl-CoA <=> Crotonoyl-CoA. (S)-3-Hydroxybutanoyl-CoA <=> Crotonoyl-CoA + H2O (R03026, EC 4.2.1.150). Catalysed by short-chain-enoyl-CoA hydratase: Clos_0165.
- (S)-2-Methylbutanoyl-CoA <=> 2-Methylbut-2-enoyl-CoA. (S)-2-Methylbutanoyl-CoA + Acceptor <=> 2-Methylbut-2-enoyl-CoA + Reduced acceptor (R03172, EC 1.3.8.1). Catalysed by butyryl-CoA dehydrogenase: Clos_0091, Clos_0636.
- 5-Phosphoribosylamine <=> 5'-Phosphoribosylglycinamide. ATP + 5-Phosphoribosylamine + Glycine <=> ADP + Orthophosphate + 5'-Phosphoribosylglycinamide (R04144, EC 6.3.4.13). Catalysed by phosphoribosylamine---glycine ligase: Clos_0542.
- 5'-Phosphoribosylglycinamide <=> 5'-Phosphoribosyl-N-formylglycinamide. 10-Formyltetrahydrofolate + 5'-Phosphoribosylglycinamide <=> Tetrahydrofolate + 5'-Phosphoribosyl-N-formylglycinamide (R04325, EC 2.1.2.2). Catalysed by phosphoribosylglycinamide formyltransferase 1: Clos_0540.
- 5'-Phosphoribosyl-N-formylglycinamide <=> 2-(Formamido)-N1-(5'-phosphoribosyl)acetamidine. ATP + 5'-Phosphoribosyl-N-formylglycinamide + L-Glutamine + H2O <=> ADP + Orthophosphate + 2-(Formamido)-N1-(5'-phosphoribosyl)acetamidine + L-Glutamate (R04463, EC 6.3.5.3). Catalysed by phosphoribosylformylglycinamidine synthase: Clos_2223.
- 2-(Formamido)-N1-(5'-phosphoribosyl)acetamidine <=> Aminoimidazole ribotide. ATP + 2-(Formamido)-N1-(5'-phosphoribosyl)acetamidine <=> ADP + Orthophosphate + Aminoimidazole ribotide (R04208, EC 6.3.3.1). Catalysed by phosphoribosylformylglycinamidine cyclo-ligase: Clos_0539.
- Aminoimidazole ribotide <=> 5-Carboxyamino-1-(5-phospho-D-ribosyl)imidazole. ATP + Aminoimidazole ribotide + HCO3- <=> ADP + Orthophosphate + 5-Carboxyamino-1-(5-phospho-D-ribosyl)imidazole (R07404, EC 6.3.4.18). Catalysed by 5-(carboxyamino)imidazole ribonucleotide synthase: Clos_0536.
- 5-Carboxyamino-1-(5-phospho-D-ribosyl)imidazole <=> 1-(5-Phospho-D-ribosyl)-5-amino-4-imidazolecarboxylate (R07405, EC 5.4.99.18). Catalysed by 5-(carboxyamino)imidazole ribonucleotide mutase: Clos_0537.
- 1-(5-Phospho-D-ribosyl)-5-amino-4-imidazolecarboxylate <=> 1-(5'-Phosphoribosyl)-5-amino-4-(N-succinocarboxamide)-imidazole. ATP + 1-(5-Phospho-D-ribosyl)-5-amino-4-imidazolecarboxylate + L-Aspartate <=> ADP + Orthophosphate + 1-(5'-Phosphoribosyl)-5-amino-4-(N-succinocarboxamide)-imidazole (R04591, EC 6.3.2.6). Catalysed by phosphoribosylaminoimidazole-succinocarboxamide synthase: Clos_2697.
- 1-(5'-Phosphoribosyl)-5-amino-4-imidazolecarboxamide <=> 1-(5'-Phosphoribosyl)-5-formamido-4-imidazolecarboxamide. 10-Formyltetrahydrofolate + 1-(5'-Phosphoribosyl)-5-amino-4-imidazolecarboxamide <=> Tetrahydrofolate + 1-(5'-Phosphoribosyl)-5-formamido-4-imidazolecarboxamide (R04560, EC 2.1.2.3). Catalysed by phosphoribosylaminoimidazolecarboxamide formyltransferase / IMP cyclohydrolase: Clos_0541.
- Enzyme N6-(dihydrolipoyl)lysine + NAD+ <=> Enzyme N6-(lipoyl)lysine + NADH + H+ (R07618, EC 1.8.1.4). Catalysed by dihydrolipoyl dehydrogenase: Clos_1037, Clos_2147, Clos_2376.

Other genes on the map
- Clos_1258: pyruvate, phosphate dikinase [K01006; EC 2.7.9.1]
- Clos_1451: fatty acid/phospholipid synthesis protein PlsX [K03621; EC 2.3.1.274]

Modules complete in this genome
- Cysteine biosynthesis, serine => cysteine (M00021)
- Threonine biosynthesis, aspartate => homoserine => threonine (M00018)

Related pathways
- Glycolysis / Gluconeogenesis; Citrate cycle (TCA cycle); Pentose phosphate pathway; Ubiquinone and other terpenoid-quinone biosynthesis; Arginine biosynthesis; Purine metabolism; Alanine, aspartate and glutamate metabolism; Glycine, serine and threonine metabolism; Monobactam biosynthesis; Cysteine and methionine metabolism; Valine, leucine and isoleucine degradation; Valine, leucine and isoleucine biosynthesis; Lysine biosynthesis; Carbapenem biosynthesis; Histidine metabolism; Tryptophan metabolism; Phenylalanine, tyrosine and tryptophan biosynthesis; Novobiocin biosynthesis; Cyanoamino acid metabolism; Glycerophospholipid metabolism; Glyoxylate and dicarboxylate metabolism; Butanoate metabolism; Riboflavin metabolism; Pantothenate and CoA biosynthesis; Porphyrin metabolism; Terpenoid backbone biosynthesis
